Peptide metabolism in Streptococcus agalactiae BSU260
Subsystem of AGORA2 Streptococcus agalactiae BSU260, a genome-scale metabolic model of Streptococcus agalactiae BSU260, version 2.01. It holds 18 reactions and 3 genes.

1. Hydrolysis of L-alanyl-L-aspartate, EC 3.4.11.23
   L-alanyl-L-aspartate + H2O ⇌ L-alanine + L-aspartate  (cytosol)
   Genes: (QOR44_RS04050 [WP_000631567.1] or SAG0100_RS114390) or SAG0100_RS113345

2. Hydrolysis of L-alanyl-L-glutamine, EC 3.4.11.23
   L-alanyl-L-glutamine + H2O ⇌ L-alanine + L-glutamine  (cytosol)
   Genes: (SAG0100_RS114390 or QOR44_RS04050 [WP_000631567.1]) or SAG0100_RS113345

3. Hydrolysis of L-alanyl-L-glutamate, EC 3.4.11.23
   L-alanyl-L-glutamate + H2O ⇌ L-alanine + L-glutamate  (cytosol)
   Genes: (SAG0100_RS114390 or QOR44_RS04050 [WP_000631567.1]) or SAG0100_RS113345

4. Hydrolysis of L-alanylglycine, EC 3.4.11.23
   L-alanylglycine + H2O ⇌ L-alanine + Glycine  (cytosol)
   Genes: (QOR44_RS04050 [WP_000631567.1] or SAG0100_RS114390) or SAG0100_RS113345

5. Hydrolysis of L-alanyl-L-histidine, EC 3.4.11.23
   L-alanyl-L-histidine + H2O ⇌ L-alanine + L-histidine  (cytosol)
   Genes: (QOR44_RS04050 [WP_000631567.1] or SAG0100_RS114390) or SAG0100_RS113345

6. Hydrolysis of L-alanyl-L-leucine, EC 3.4.11.23
   L-alanyl-L-leucine + H2O ⇌ L-alanine + L-leucine  (cytosol)
   Genes: (QOR44_RS04050 [WP_000631567.1] or SAG0100_RS114390) or SAG0100_RS113345

7. Hydrolysis of L-alanyl-L-threonine, EC 3.4.11.23
   L-alanyl-L-threonine + H2O ⇌ L-alanine + L-threonine  (cytosol)
   Genes: (QOR44_RS04050 [WP_000631567.1] or SAG0100_RS114390) or SAG0100_RS113345

8. Hydrolysis of L-methionyl-L-alanine, EC 3.4.11.23
   H2O + L-methionyl-L-alanine ⇌ L-alanine + L-methionine  (cytosol)
   Genes: (QOR44_RS04050 [WP_000631567.1] or SAG0100_RS114390) or SAG0100_RS113345

9. Hydrolysis of Glycyl-L-methionine, EC 3.4.11.23
   Glycyl-L-methionine + H2O ⇌ Glycine + L-methionine  (cytosol)
   Genes: (QOR44_RS04050 [WP_000631567.1] or SAG0100_RS114390) or SAG0100_RS113345

10. Hydrolysis of Glycyl-L-asparagine, EC 3.4.11.23
   Glycyl-L-asparagine + H2O ⇌ L-asparagine + Glycine  (cytosol)
   Genes: (QOR44_RS04050 [WP_000631567.1] or SAG0100_RS114390) or SAG0100_RS113345

11. Hydrolysis of Glycyl-L-aspartate, EC 3.4.11.23
   Glycyl-L-aspartate + H2O ⇌ L-aspartate + Glycine  (cytosol)
   Genes: (QOR44_RS04050 [WP_000631567.1] or SAG0100_RS114390) or SAG0100_RS113345

12. Hydrolysis of Glycyl-L-glutamine, EC 3.4.11.23
   Glycyl-L-glutamine + H2O ⇌ L-glutamine + Glycine  (cytosol)
   Genes: (SAG0100_RS114390 or QOR44_RS04050 [WP_000631567.1]) or SAG0100_RS113345

13. Hydrolysis of Glycyl-L-glutamate, EC 3.4.11.23
   Glycyl-L-glutamate + H2O ⇌ L-glutamate + Glycine  (cytosol)
   Genes: (QOR44_RS04050 [WP_000631567.1] or SAG0100_RS114390) or SAG0100_RS113345

14. Hydrolysis of Glycylleucine, EC 3.4.11.2
   Glycylleucine + H2O ⇌ Glycine + L-leucine  (cytosol)
   Genes: (SAG0100_RS114390 or QOR44_RS04050 [WP_000631567.1]) or SAG0100_RS113345

15. Hydrolysis of Glycylphenylalanine, EC 3.4.11.2
   Glycylphenylalanine + H2O ⇌ Glycine + L-phenylalanine  (cytosol)
   Genes: (SAG0100_RS114390 or QOR44_RS04050 [WP_000631567.1]) or SAG0100_RS113345

16. Hydrolysis of Prolylglycine, EC 3.4.13.18
   Glycylproline + H2O ⇌ Glycine + L-proline  (cytosol)
   Genes: (QOR44_RS04050 [WP_000631567.1] or SAG0100_RS114390) or SAG0100_RS113345

17. Hydrolysis of Glycyl-L-tyrosine, EC 3.4.11.23
   Glycyl-L-tyrosine + H2O ⇌ Glycine + L-tyrosine  (cytosol)
   Genes: (QOR44_RS04050 [WP_000631567.1] or SAG0100_RS114390) or SAG0100_RS113345

18. Gly-Cys aminopeptidase
   Gly-Cys + H2O → L-cysteine + Glycine  (cytosol)
   Genes: (SAG0100_RS114390 or QOR44_RS04050 [WP_000631567.1]) or SAG0100_RS113345

Genes: QOR44_RS04050, SAG0100_RS114390, SAG0100_RS113345